One subsystem of 1316413.3 (emmamglass/PATHGENN), a genome-scale metabolic model of Streptococcus salivarius: 4 reactions and 6 genes.
The model file names no subsystems; reactions are grouped by the subsystem or pathway that their identifiers have in BiGG, VMH, KEGG or MetaCyc, so a group may be only a fragment of its pathway.
Gene identifiers with a prefix, such as mhi:Mhar_0725, appear to be sequence matches in KEGG and can belong to other species.

1. 4-Carboxymethylbut-3-en-4-olide enol-lactonohydrolase, EC 3.1.1.24
   3-oxoadipate-enol-lactone + H2O <=> 3-Oxoadipate + H+  (cytosol)
   Genes: mhi:Mhar_0725 or aft:BBF96_06815 or stf:Ssal_01611

2. Catechol:oxygen 2,3-oxidoreductase(decyclizing), EC 1.13.11.2
   Catechol + O2 => 2-Hydroxymuconic semialdehyde + H+  (cytosol)
   Genes: ssah:HSISS4_01223 or too:C7K38_03785

3. 2,3-dihydroxybenzenesulfonate 2,3-dioxygenase, EC 1.13.11.2
   3-Sulfocatechol + H2O + O2 => Sulfite + 2-Hydroxymuconate + 2 H+  (cytosol)
   Genes: ssah:HSISS4_01223 or too:C7K38_03785

4. 4-oxalocrotonate tautomerase, EC 5.3.2.-, 5.3.2.6
   2-Hydroxymuconate <=> 4-Oxalocrotonate  (cytosol)
   Genes: sga:GALLO_1032

Genes: mhi:Mhar_0725, aft:BBF96_06815, stf:Ssal_01611, ssah:HSISS4_01223, too:C7K38_03785, sga:GALLO_1032

Subsystem: Benzoate degradation